Thiamine metabolism in Acetobacter pasteurianus IFO 3283-01-42C
Subsystem of Path2Models BMID000000141666, a genome-scale metabolic model of Acetobacter pasteurianus IFO 3283-01-42C. It holds 11 reactions and 17 genes.
The model assigns no subsystems; reactions are grouped by the KEGG pathway of their KEGG reaction, so a group may be only a fragment of its pathway. Arrows are two-way because the pipeline did not curate directions.

1. glycine oxidase (MNXR17317_i), EC 1.4.3.19
   2-iminoacetate <=> glycine  (intracellular)
   Genes: APA42C_11000
   KEGG R07463

2. L-cysteine:[ThiI] sulfurtransferase (MNXR48815_i), EC 2.8.1.7
   L-cysteine zwitterion + [Enzyme]-cysteine <=> L-alanine zwitterion + [Enzyme]-S-sulfanylcysteine  (intracellular)
   Genes: APA42C_16590 or APA42C_26010 or APA42C_26020
   KEGG R07460

3. ATP:4-amino-2-methyl-5-phosphomethylpyrimidine phosphotransferase (MNXR55840_i), EC 2.7.4.7
   2-Methyl-4-amino-5-hydroxymethylpyrimidine diphosphate + ADP <=> ATP + 4-amino-2-methyl-5-phosphonatomethylpyrimidine(2-)  (intracellular)
   Genes: APA42C_13250 or MetaCyc_GI0T_1327_MONOMER
   KEGG R04509

4. ATP:4-amino-5-hydroxymethyl-2-methylpyrimidine 5-phosphotransferase (MNXR2985_i), EC 2.7.1.49
   H(+) + ADP + 4-amino-2-methyl-5-phosphonatomethylpyrimidine(2-) <=> ATP + 4-amino-5-hydroxymethyl-2-methylpyrimidine  (intracellular)
   Genes: APA42C_13250 or MetaCyc_GI0T_1327_MONOMER
   KEGG R03471

5. R03472 (MNXR15334_i)
   4-amino-5-hydroxymethyl-2-methylpyrimidine <=> 5-amino-1-(5-phosphonato-D-ribosyl)imidazol-3-ium  (intracellular)
   Genes: APA42C_25230
   KEGG R03472

6. 2-methyl-4-amino-5-hydroxymethylpyrimidine-diphosphate:4-methyl-5-(2-phosphoethyl)-thiazole 2-methyl-4-aminopyridine-5-methenyltransferase (MNXR55960_i), EC 2.5.1.3
   H(+) + 2-Methyl-4-amino-5-hydroxymethylpyrimidine diphosphate + 4-methyl-5-(2-phosphonatooxyethyl)thiazole(2-) <=> diphosphate(3-) + thiamine(1+) monophosphate(2-)  (intracellular)
   Genes: APA42C_02610 or APA42C_11030 or MetaCyc_GI0T_261_MONOMER or MetaCyc_GI0T_1105_MONOMER
   KEGG R03223

7. ATP:thiamin-phosphate phosphotransferase (MNXR55959_i), EC 2.7.4.16
   ATP + thiamine(1+) monophosphate(2-) <=> ADP + Thiamine diphosphate  (intracellular)
   Genes: APA42C_12510 or MetaCyc_GI0T_1253_MONOMER
   KEGG R00617

8. Thiamin diphosphate phosphohydrolase (MNXR55934_i), EC 3.6.1.15
   H2O + Thiamine diphosphate <=> H(+) + thiamine(1+) monophosphate(2-) + phosphate  (intracellular)
   Genes: APA42C_12510
   KEGG R00615

9. 1-Deoxy-D-xylulose-5-phosphate pyruvate-lyase (carboxylating) (MNXR1819_i), EC 2.2.1.7
   H(+) + pyruvate + D-glyceraldehyde 3-phosphate <=> CO(2) + 1-deoxy-D-xylulose 5-phosphate(2-)  (intracellular)
   Genes: APA42C_03970 or APA42C_14940 or MetaCyc_GI0T_397_MONOMER or MetaCyc_GI0T_1496_MONOMER
   KEGG R05636

10. 2-(2-carboxy-4-methylthiazol-5-yl)ethyl phosphate isomerase (MNXR19154_i), EC 5.3.99.10
   2-(2-carboxy-4-methylthiazol-5-yl)ethyl phosphate <=> (R,Z)- 2-(2-carboxy-4-methylthiazol-5(2H)-ylidene)ethyl phosphate  (intracellular)
   KEGG R09977

11. ATP:4-methyl-5-(2-hydroxyethyl)-thiazole 2-phosphotransferase (MNXR2946_i), EC 2.7.1.50
   H(+) + ADP + 4-methyl-5-(2-phosphonatooxyethyl)thiazole(2-) <=> ATP + 5-(2-hydroxyethyl)-4-methylthiazole  (intracellular)
   Genes: MetaCyc_GI0T_1105_MONOMER
   KEGG R04448

Genes: APA42C_12510, MetaCyc_GI0T_1253_MONOMER, APA42C_11000, APA42C_16590, APA42C_26010, APA42C_26020, APA42C_25230, APA42C_13250, MetaCyc_GI0T_1327_MONOMER, APA42C_02610, APA42C_11030, MetaCyc_GI0T_261_MONOMER, MetaCyc_GI0T_1105_MONOMER, APA42C_03970, APA42C_14940, MetaCyc_GI0T_397_MONOMER, MetaCyc_GI0T_1496_MONOMER